purine degradation III (anaerobic) in an organism or community that the file does not name
Subsystem of PlantCoreMetabolism v1.3.0 (ljs1002/Cannell-et-al-Marchantia-carbon-conversion-efficiency), a genome-scale metabolic model of an organism or community that the file does not name. It holds 4 reactions.

1. 1.2.1.2-RXN:NIL (1.2.1.2_RXN_p)
   Formate + NAD → CARBON-DIOXIDE + NADH  (plastid)

2. 1.2.1.2-RXN:NIL (1.2.1.2_RXN_m)
   Formate + NAD → CARBON-DIOXIDE + NADH  (mitochondrion)

3. FORMATETHFLIG-RXN:Formate--tetrahydrofolate ligase (FORMATETHFLIG_RXN_p), EC 6.3.4.3
   Formate [plastid] + 0.1 aATP [plastid] + Tetrahydrofolate [plastid] + 0.9 ATP [plastid] + 0.4 H+ [plastid] → 0.8 ADP [plastid] + 0.2 aADP [plastid] + 10-FORMYL-THF [plastid] + 0.3 aPi [cytoplasm] + 0.7 Pi [cytoplasm]

4. METHENYLTHFCYCLOHYDRO-RXN:Methenyltetrahydrofolate cyclohydrolase (METHENYLTHFCYCLOHYDRO_RXN_c), EC 3.5.4.9
   H2O + 5-10-METHENYL-THF → 10-FORMYL-THF + H+  (cytoplasm)